A KEGG organism pathway
Organism: Mycolicibacterium mageritense (Prokaryotes > Bacteria > Actinomycetota > Mycolicibacterium) (part 1 of 3)
Projected from a reference pathway through KEGG orthologs, so not all of it need apply to this organism.

## Reaction sequence 1
1) Pyruvate <=> (S)-2-Acetolactate. (S)-2-Acetolactate + CO2 <=> 2 Pyruvate (R00226, EC 2.2.1.6). Catalysed by acetolactate synthase I/II/III large subunit: MMAGJ_22180, MMAGJ_30080, MMAGJ_43610, ilvB (MMAGJ_53560), MMAGJ_62790, MMAGJ_69210, MMAGJ_73760; acetolactate synthase I/III small subunit: ilvH (MMAGJ_53570).
2) (S)-2-Acetolactate <=> 3-Hydroxy-3-methyl-2-oxobutanoic acid (R05071, EC 1.1.1.86). Catalysed by ketol-acid reductoisomerase: ilvC (MMAGJ_53580).
3) 3-Hydroxy-3-methyl-2-oxobutanoic acid <=> (R)-2,3-Dihydroxy-3-methylbutanoate. (R)-2,3-Dihydroxy-3-methylbutanoate + NADP+ <=> 3-Hydroxy-3-methyl-2-oxobutanoic acid + NADPH + H+ (R04440, EC 1.1.1.86). Catalysed by ketol-acid reductoisomerase: ilvC.
  Alternative to steps 2-3: (S)-2-Acetolactate => (R)-2,3-Dihydroxy-3-methylbutanoate. (R)-2,3-Dihydroxy-3-methylbutanoate + NADP+ <=> (S)-2-Acetolactate + NADPH + H+ (R04439, EC 1.1.1.86). Catalysed by ketol-acid reductoisomerase: ilvC.
4) (R)-2,3-Dihydroxy-3-methylbutanoate <=> 3-Methyl-2-oxobutanoic acid. (R)-2,3-Dihydroxy-3-methylbutanoate <=> 3-Methyl-2-oxobutanoic acid + H2O (R04441, EC 4.2.1.9). Catalysed by dihydroxy-acid dehydratase: ilvD_1 (MMAGJ_20080), MMAGJ_20480, ilvD_2 (MMAGJ_48440).
5) 3-Methyl-2-oxobutanoic acid <=> L-Valine. L-Valine + 2-Oxoglutarate <=> 3-Methyl-2-oxobutanoic acid + L-Glutamate (R01214, EC 2.6.1.42). Catalysed by branched-chain amino acid aminotransferase: MMAGJ_35840, ilvE (MMAGJ_72450).
6) New starting compound: 2-Oxobutanoate <=> (S)-2-Aceto-2-hydroxybutanoate. Pyruvate + 2-Oxobutanoate <=> (S)-2-Aceto-2-hydroxybutanoate + CO2 (R08648, EC 2.2.1.6). Catalysed by acetolactate synthase I/II/III large subunit: MMAGJ_22180, MMAGJ_30080, MMAGJ_43610, ilvB, MMAGJ_62790, MMAGJ_69210, MMAGJ_73760; acetolactate synthase I/III small subunit: ilvH.
7) (S)-2-Aceto-2-hydroxybutanoate <=> (R)-3-Hydroxy-3-methyl-2-oxopentanoate (R05069, EC 1.1.1.86). Catalysed by ketol-acid reductoisomerase: ilvC.
8) (R)-3-Hydroxy-3-methyl-2-oxopentanoate <=> (R)-2,3-Dihydroxy-3-methylpentanoate. (R)-2,3-Dihydroxy-3-methylpentanoate + NADP+ <=> (R)-3-Hydroxy-3-methyl-2-oxopentanoate + NADPH + H+ (R05068, EC 1.1.1.86). Catalysed by ketol-acid reductoisomerase: ilvC.
9) (R)-2,3-Dihydroxy-3-methylpentanoate <=> (S)-3-Methyl-2-oxopentanoic acid. (R)-2,3-Dihydroxy-3-methylpentanoate <=> (S)-3-Methyl-2-oxopentanoic acid + H2O (R05070, EC 4.2.1.9). Catalysed by dihydroxy-acid dehydratase: ilvD_1, MMAGJ_20480, ilvD_2.
10) (S)-3-Methyl-2-oxopentanoic acid <=> L-Isoleucine. L-Isoleucine + 2-Oxoglutarate <=> (S)-3-Methyl-2-oxopentanoic acid + L-Glutamate (R02199, EC 2.6.1.42). Catalysed by branched-chain amino acid aminotransferase: MMAGJ_35840, ilvE.

## Reaction sequence 2
1) 5-Phospho-alpha-D-ribose 1-diphosphate <=> 1-(5-Phospho-D-ribosyl)-ATP. 1-(5-Phospho-D-ribosyl)-ATP + Diphosphate <=> ATP + 5-Phospho-alpha-D-ribose 1-diphosphate (R01071, EC 2.4.2.17). Catalysed by ATP phosphoribosyltransferase: hisG (MMAGJ_71300).
2) 1-(5-Phospho-D-ribosyl)-ATP <=> Phosphoribosyl-AMP. 1-(5-Phospho-D-ribosyl)-ATP + H2O <=> Phosphoribosyl-AMP + Diphosphate (R04035, EC 3.6.1.31). Catalysed by phosphoribosyl-ATP pyrophosphohydrolase: hisE (MMAGJ_71310).
3) Phosphoribosyl-AMP <=> 5-(5-Phospho-D-ribosylaminoformimino)-1-(5-phosphoribosyl)-imidazole-4-carboxamide. Phosphoribosyl-AMP + H2O <=> 5-(5-Phospho-D-ribosylaminoformimino)-1-(5-phosphoribosyl)-imidazole-4-carboxamide (R04037, EC 3.5.4.19). Catalysed by phosphoribosyl-AMP cyclohydrolase: hisI (MMAGJ_62410).
4) 5-(5-Phospho-D-ribosylaminoformimino)-1-(5-phosphoribosyl)-imidazole-4-carboxamide <=> N-(5'-Phospho-D-1'-ribulosylformimino)-5-amino-1-(5''-phospho-D-ribosyl)-4-imidazolecarboxamide (R04640, EC 5.3.1.16). Catalysed by phosphoribosyl isomerase A: priA_2 (MMAGJ_62380).
5) N-(5'-Phospho-D-1'-ribulosylformimino)-5-amino-1-(5''-phospho-D-ribosyl)-4-imidazolecarboxamide <=> D-erythro-1-(Imidazol-4-yl)glycerol 3-phosphate. N-(5'-Phospho-D-1'-ribulosylformimino)-5-amino-1-(5''-phospho-D-ribosyl)-4-imidazolecarboxamide + L-Glutamine <=> D-erythro-1-(Imidazol-4-yl)glycerol 3-phosphate + 1-(5'-Phosphoribosyl)-5-amino-4-imidazolecarboxamide + L-Glutamate (R04558, EC 4.3.2.10). Catalysed by imidazole glycerol-phosphate synthase subunit HisF: hisF (MMAGJ_62400); imidazole glycerol-phosphate synthase subunit HisH: hisH (MMAGJ_62370).
6) D-erythro-1-(Imidazol-4-yl)glycerol 3-phosphate <=> 3-(Imidazol-4-yl)-2-oxopropyl phosphate. D-erythro-1-(Imidazol-4-yl)glycerol 3-phosphate <=> 3-(Imidazol-4-yl)-2-oxopropyl phosphate + H2O (R03457, EC 4.2.1.19). Catalysed by imidazoleglycerol-phosphate dehydratase: hisB (MMAGJ_62360).
7) 3-(Imidazol-4-yl)-2-oxopropyl phosphate <=> L-Histidinol phosphate. L-Histidinol phosphate + 2-Oxoglutarate <=> 3-(Imidazol-4-yl)-2-oxopropyl phosphate + L-Glutamate (R03243, EC 2.6.1.9). Catalysed by histidinol-phosphate aminotransferase: pat (MMAGJ_29750), MMAGJ_43640, hisC (MMAGJ_62350), MMAGJ_69160, MMAGJ_72820.
8) L-Histidinol phosphate <=> L-Histidinol. L-Histidinol phosphate + H2O <=> L-Histidinol + Orthophosphate (R03013, EC 3.1.3.15). Catalysed by histidinol-phosphatase: MMAGJ_50190.
9) L-Histidinol <=> L-Histidinal. L-Histidinol + NAD+ <=> L-Histidinal + NADH + H+ (R03012, EC 1.1.1.23). Catalysed by histidinol dehydrogenase: hisD_2 (MMAGJ_62340).
10) L-Histidinal <=> L-Histidine. L-Histidinal + H2O + NAD+ <=> L-Histidine + NADH + H+ (R01163, EC 1.1.1.23). Catalysed by histidinol dehydrogenase: hisD_2.

## Reaction sequence 3
1) L-Glutamyl-tRNA(Glu) <=> (S)-4-Amino-5-oxopentanoate. L-Glutamyl-tRNA(Glu) + NADPH + H+ <=> (S)-4-Amino-5-oxopentanoate + tRNA(Glu) + NADP+ (R04109, EC 1.2.1.70). Catalysed by glutamyl-tRNA reductase: hemA (MMAGJ_38620).
2) (S)-4-Amino-5-oxopentanoate <=> 5-Aminolevulinate. 5-Aminolevulinate <=> (S)-4-Amino-5-oxopentanoate (R02272, EC 5.4.3.8). Catalysed by glutamate-1-semialdehyde 2,1-aminomutase: MMAGJ_38440, hemL (MMAGJ_39200), MMAGJ_53060.
3) 5-Aminolevulinate <=> Porphobilinogen. 2 5-Aminolevulinate <=> Porphobilinogen + 2 H2O (R00036, EC 4.2.1.24). Catalysed by porphobilinogen synthase: hemB (MMAGJ_38650).
4) Porphobilinogen <=> Hydroxymethylbilane. 4 Porphobilinogen + H2O <=> Hydroxymethylbilane + 4 Ammonia (R00084, EC 2.5.1.61). Catalysed by hydroxymethylbilane synthase: hemC (MMAGJ_38630).
5) Hydroxymethylbilane <=> Uroporphyrinogen III. Hydroxymethylbilane <=> Uroporphyrinogen III + H2O (R03165, EC 4.2.1.75). Catalysed by uroporphyrinogen-III synthase: MMAGJ_17780; uroporphyrinogen III methyltransferase / synthase: hemD (MMAGJ_38640).
6) Uroporphyrinogen III <=> Precorrin 2. 2 S-Adenosyl-L-methionine + Uroporphyrinogen III <=> 2 S-Adenosyl-L-homocysteine + Precorrin 2 (R03194, EC 2.1.1.107). Catalysed by uroporphyrin-III C-methyltransferase / precorrin-2 dehydrogenase / sirohydrochlorin ferrochelatase: cobA (MMAGJ_56060); uroporphyrinogen III methyltransferase / synthase: hemD.
7) Precorrin 2 <=> Sirohydrochlorin. Precorrin 2 + NAD+ <=> Sirohydrochlorin + NADH + H+ (R03947, EC 1.3.1.76). Catalysed by uroporphyrin-III C-methyltransferase / precorrin-2 dehydrogenase / sirohydrochlorin ferrochelatase: cobA.
8) Sirohydrochlorin <=> Siroheme. Siroheme + 2 H+ <=> Fe2+ + Sirohydrochlorin (R02864, EC 4.99.1.4). Catalysed by uroporphyrin-III C-methyltransferase / precorrin-2 dehydrogenase / sirohydrochlorin ferrochelatase: cobA.

## Reaction sequence 4
1) L-Aspartate <=> 4-Phospho-L-aspartate. ATP + L-Aspartate <=> ADP + 4-Phospho-L-aspartate (R00480, EC 2.7.2.4). Catalysed by aspartate kinase: ask (MMAGJ_31100).
2) 4-Phospho-L-aspartate <=> L-Aspartate 4-semialdehyde. L-Aspartate 4-semialdehyde + Orthophosphate + NADP+ <=> 4-Phospho-L-aspartate + NADPH + H+ (R02291, EC 1.2.1.11). Catalysed by aspartate-semialdehyde dehydrogenase: asd (MMAGJ_31110).
3) L-Aspartate 4-semialdehyde <=> L-Homoserine. L-Homoserine + NAD+ <=> L-Aspartate 4-semialdehyde + NADH + H+ (R01773, EC 1.1.1.3). Catalysed by homoserine dehydrogenase: MMAGJ_02200. Alternatively: L-Homoserine + NADP+ <=> L-Aspartate 4-semialdehyde + NADPH + H+ (R01775, EC 1.1.1.3). Catalysed by homoserine dehydrogenase: MMAGJ_02200.
4) L-Homoserine <=> O-Phospho-L-homoserine. ATP + L-Homoserine <=> ADP + O-Phospho-L-homoserine (R01771, EC 2.7.1.39). Catalysed by homoserine kinase: thrB (MMAGJ_02180).
5) O-Phospho-L-homoserine <=> L-Threonine. O-Phospho-L-homoserine + H2O <=> L-Threonine + Orthophosphate (R01466, EC 4.2.3.1). Catalysed by threonine synthase: thrC (MMAGJ_02190).

## Reaction sequence 5
1) Ammonia <=> L-Glutamine. ATP + L-Glutamate + Ammonia <=> ADP + Orthophosphate + L-Glutamine (R00253, EC 6.3.1.2). Catalysed by glutamine synthetase: glnA4 (MMAGJ_11050), MMAGJ_17390, MMAGJ_18330, glnA3 (MMAGJ_18560), MMAGJ_25980, glnT_1 (MMAGJ_31040), glnA_1 (MMAGJ_38940), MMAGJ_55920, glnA4-1 (MMAGJ_65790), glnA_2 (MMAGJ_65870), MMAGJ_70290, MMAGJ_70300, glnA_3 (MMAGJ_72570), glnA_4 (MMAGJ_72630), glnT_2 (MMAGJ_73820), glnA_5 (MMAGJ_74420), glnN (MMAGJ_77090).
2) L-Glutamine <=> Carbamoyl phosphate. 2 ATP + L-Glutamine + HCO3- + H2O <=> 2 ADP + Orthophosphate + L-Glutamate + Carbamoyl phosphate (R00575, EC 6.3.5.5). Catalysed by carbamoyl-phosphate synthase large subunit: carB (MMAGJ_60560); carbamoyl-phosphate synthase small subunit: carA (MMAGJ_60550).
3) Carbamoyl phosphate <=> L-Citrulline. Carbamoyl phosphate + L-Ornithine <=> Orthophosphate + L-Citrulline (R01398, EC 2.1.3.3). Catalysed by ornithine carbamoyltransferase: argF (MMAGJ_69500).
4) L-Citrulline <=> N-(L-Arginino)succinate. ATP + L-Citrulline + L-Aspartate <=> AMP + Diphosphate + N-(L-Arginino)succinate (R01954, EC 6.3.4.5). Catalysed by argininosuccinate synthase: argG (MMAGJ_69480).
5) N-(L-Arginino)succinate <=> L-Arginine. N-(L-Arginino)succinate <=> Fumarate + L-Arginine (R01086, EC 4.3.2.1). Catalysed by argininosuccinate lyase: argH (MMAGJ_69470).
6) L-Arginine <=> CO2 + Ammonia. L-Arginine + 2 H2O <=> L-Ornithine + CO2 + 2 Ammonia (R13308, EC 3.5.3.27). Catalysed by arginine dihydrolase: MMAGJ_42530.

## Reaction sequence 6 (genes listed for only part of it)
1) Phosphoenolpyruvate + D-Erythrose 4-phosphate <=> 2-Dehydro-3-deoxy-D-arabino-heptonate 7-phosphate. Reaction R01826. No gene is listed for this step.
2) 2-Dehydro-3-deoxy-D-arabino-heptonate 7-phosphate <=> 3-Dehydroquinate. 2-Dehydro-3-deoxy-D-arabino-heptonate 7-phosphate <=> 3-Dehydroquinate + Orthophosphate (R03083, EC 4.2.3.4). Catalysed by 3-dehydroquinate synthase: aroB (MMAGJ_60300).
3) 3-Dehydroquinate <=> 3-Dehydroshikimate. 3-Dehydroquinate <=> 3-Dehydroshikimate + H2O (R03084, EC 4.2.1.10). Catalysed by 3-dehydroquinate dehydratase II: aroQ (MMAGJ_48410).
4) 3-Dehydroshikimate <=> Shikimate. Reaction R02413. No gene is listed for this step.
5) Shikimate <=> Shikimate 3-phosphate. ATP + Shikimate <=> ADP + Shikimate 3-phosphate (R02412, EC 2.7.1.71). Catalysed by shikimate kinase: aroK_1 (MMAGJ_60290).
6) Shikimate 3-phosphate <=> 5-O-(1-Carboxyvinyl)-3-phosphoshikimate. Phosphoenolpyruvate + Shikimate 3-phosphate <=> Orthophosphate + 5-O-(1-Carboxyvinyl)-3-phosphoshikimate (R03460, EC 2.5.1.19). Catalysed by 3-phosphoshikimate 1-carboxyvinyltransferase: aroA (MMAGJ_47960).
7) 5-O-(1-Carboxyvinyl)-3-phosphoshikimate <=> Chorismate. 5-O-(1-Carboxyvinyl)-3-phosphoshikimate <=> Chorismate + Orthophosphate (R01714, EC 4.2.3.5). Catalysed by chorismate synthase: aroC (MMAGJ_60280).

## Reaction sequence 7
1) L-Valine <=> 3-Methyl-2-oxobutanoic acid. Reaction R01214 (MMAGJ_35840, ilvE), as in step 5 of reaction sequence 1.
2) 3-Methyl-2-oxobutanoic acid <=> 2-Dehydropantoate. 5,10-Methylenetetrahydrofolate + 3-Methyl-2-oxobutanoic acid + H2O <=> Tetrahydrofolate + 2-Dehydropantoate (R01226, EC 2.1.2.11). Catalysed by 3-methyl-2-oxobutanoate hydroxymethyltransferase: panB (MMAGJ_72670).
3) 2-Dehydropantoate <=> (R)-Pantoate. (R)-Pantoate + NADP+ <=> 2-Dehydropantoate + NADPH + H+ (R02472, EC 1.1.1.169). Catalysed by 2-dehydropantoate 2-reductase: MMAGJ_16360, panE (MMAGJ_28620), MMAGJ_59980.
4) New starting compound: L-Aspartate <=> beta-Alanine. L-Aspartate <=> beta-Alanine + CO2 (R00489, EC 4.1.1.11, 4.1.1.15). Catalysed by aspartate 1-decarboxylase: panD (MMAGJ_33170); glutamate decarboxylase: MMAGJ_44450.
5) (R)-Pantoate + beta-Alanine <=> Pantothenate. ATP + (R)-Pantoate + beta-Alanine <=> AMP + Diphosphate + Pantothenate (R02473, EC 6.3.2.1). Catalysed by pantoate--beta-alanine ligase: panC (MMAGJ_33160).

## Reaction sequence 8
1) 3-Methyl-2-oxobutanoic acid + Acetyl-CoA <=> alpha-Isopropylmalate. alpha-Isopropylmalate + CoA <=> Acetyl-CoA + 3-Methyl-2-oxobutanoic acid + H2O (R01213, EC 2.3.3.13). Catalysed by 2-isopropylmalate synthase: leuA_1 (MMAGJ_30990), leuA_2 (MMAGJ_62470).
2) alpha-Isopropylmalate <=> (2R,3S)-3-Isopropylmalate. alpha-Isopropylmalate <=> 2-Isopropylmaleate + H2O (R03968, EC 4.2.1.33). Catalysed by 3-isopropylmalate/(R)-2-methylmalate dehydratase large subunit: leuC (MMAGJ_53700); 3-isopropylmalate/(R)-2-methylmalate dehydratase small subunit: leuD (MMAGJ_53710). Then: (2R,3S)-3-Isopropylmalate <=> 2-Isopropylmaleate + H2O (R04001, EC 4.2.1.33). Catalysed by 3-isopropylmalate/(R)-2-methylmalate dehydratase large subunit: leuC; 3-isopropylmalate/(R)-2-methylmalate dehydratase small subunit: leuD.
3) (2R,3S)-3-Isopropylmalate => 4-Methyl-2-oxopentanoate. (2R,3S)-3-Isopropylmalate + NAD+ <=> (2S)-2-Isopropyl-3-oxosuccinate + NADH + H+ (R04426, EC 1.1.1.85). Catalysed by 3-isopropylmalate dehydrogenase: MMAGJ_15270, MMAGJ_21370, leuB (MMAGJ_53630). Then: 4-Methyl-2-oxopentanoate + CO2 <=> (2S)-2-Isopropyl-3-oxosuccinate (R01652). Non-enzymatic.

## Reaction sequence 9
1) D-Glucose 1-phosphate <=> dTDP-glucose. dTTP + D-Glucose 1-phosphate <=> Diphosphate + dTDP-glucose (R02328, EC 2.7.7.24). Catalysed by glucose-1-phosphate thymidylyltransferase: rmlA (MMAGJ_23500), MMAGJ_38460.
2) dTDP-glucose <=> dTDP-4-oxo-6-deoxy-D-glucose. dTDP-glucose <=> dTDP-4-oxo-6-deoxy-D-glucose + H2O (R06513, EC 4.2.1.46). Catalysed by dTDP-glucose 4,6-dehydratase: rmlB_1 (MMAGJ_38480), rmlB_2 (MMAGJ_43870), rfbB (MMAGJ_46940).
3) dTDP-4-oxo-6-deoxy-D-glucose <=> dTDP-4-dehydro-beta-L-rhamnose (R06514, EC 5.1.3.13). Catalysed by dTDP-4-dehydrorhamnose 3,5-epimerase: rfbC (MMAGJ_38310), rmlC_1 (MMAGJ_38470), rmlC_2 (MMAGJ_43860).
4) dTDP-4-dehydro-beta-L-rhamnose <=> dTDP-L-rhamnose. dTDP-L-rhamnose + NADP+ <=> dTDP-4-dehydro-beta-L-rhamnose + NADPH + H+ (R02777, EC 1.1.1.133). Catalysed by dTDP-4-dehydrorhamnose reductase: rmlD (MMAGJ_47540).

## Reaction sequence 10
1) 2-Heptyl-4(1H)-quinolone <=> 2-Heptyl-3-hydroxy-quinolone. 2-Heptyl-4(1H)-quinolone + NADH + H+ + Oxygen <=> 2-Heptyl-3-hydroxy-quinolone + NAD+ + H2O (R10467, EC 1.14.13.182). Catalysed by 2-heptyl-3-hydroxy-4(1H)-quinolone synthase: MMAGJ_45080.
2) 2-Heptyl-3-hydroxy-quinolone => N-Octanoylanthranilate. 2-Heptyl-3-hydroxy-quinolone + Oxygen <=> N-Octanoylanthranilate + CO (R13727, EC 1.13.11.-). Catalysed by 2-heptyl-3-hydroxy-4(1H)-quinolone dioxygenase: MMAGJ_45070.
3) N-Octanoylanthranilate => Anthranilate. N-Octanoylanthranilate + H2O <=> Anthranilate + Octanoic acid (R13728, EC 3.5.1.-). Catalysed by N-octanoylanthranilate hydrolase: MMAGJ_45090.

## Reaction sequence 11
1) L-Glutamate + L-Cysteine => gamma-L-Glutamyl-L-cysteine. ATP + L-Glutamate + L-Cysteine <=> ADP + Orthophosphate + gamma-L-Glutamyl-L-cysteine (R00894, EC 6.3.2.2). Catalysed by glutamate---cysteine ligase: egtA (MMAGJ_31180).
2) New starting compound: L-Histidine => Hercynine. L-Histidine + 3 S-Adenosyl-L-methionine + H+ <=> Hercynine + 3 S-Adenosyl-L-homocysteine (R01169, EC 2.1.1.44). Catalysed by L-histidine Nalpha-methyltransferase: egtD (MMAGJ_31210).
3) gamma-L-Glutamyl-L-cysteine + Hercynine => gamma-L-Glutamyl-S-(hercyn-2-yl)-L-cysteine S-oxide. Hercynine + gamma-L-Glutamyl-L-cysteine + Oxygen <=> gamma-L-Glutamyl-S-(hercyn-2-yl)-L-cysteine S-oxide + H2O (R11013, EC 1.14.99.50). Catalysed by gamma-glutamyl hercynylcysteine S-oxide synthase: egtB (MMAGJ_31190).
4) gamma-L-Glutamyl-S-(hercyn-2-yl)-L-cysteine S-oxide => S-(Hercyn-2-yl)-L-cysteine S-oxide. gamma-L-Glutamyl-S-(hercyn-2-yl)-L-cysteine S-oxide + H2O <=> S-(Hercyn-2-yl)-L-cysteine S-oxide + L-Glutamate (R11021, EC 3.5.1.118). Catalysed by gamma-glutamyl hercynylcysteine S-oxide hydrolase: egtC (MMAGJ_31200).
5) S-(Hercyn-2-yl)-L-cysteine S-oxide => Ergothioneine. S-(Hercyn-2-yl)-L-cysteine S-oxide + Reduced acceptor <=> Ergothioneine + Pyruvate + Ammonia + Acceptor (R11023, EC 4.4.1.36). Catalysed by hercynylcysteine S-oxide lyase: egtE (MMAGJ_31220).

## Reaction sequence 12 (genes listed for only part of it)
1) L-Glutamate <=> L-Glutamyl-tRNA(Glu). tRNA(Glu) + L-Glutamate + ATP <=> L-Glutamyl-tRNA(Glu) + Diphosphate + AMP (R05578, EC 6.1.1.17). Catalysed by glutamyl-tRNA synthetase: gltX_1 (MMAGJ_30360), gltX_2 (MMAGJ_53680).
2) L-Glutamyl-tRNA(Glu) <=> (S)-4-Amino-5-oxopentanoate. Reaction R04109 (hemA), as in step 1 of reaction sequence 3.
3) (S)-4-Amino-5-oxopentanoate <=> 5-Aminolevulinate. Reaction R02272 (MMAGJ_38440, hemL, MMAGJ_53060), as in step 2 of reaction sequence 3.
4) 5-Aminolevulinate <=> Porphobilinogen. Reaction R00036 (hemB), as in step 3 of reaction sequence 3.
5) Porphobilinogen <=> Hydroxymethylbilane. Reaction R00084 (hemC), as in step 4 of reaction sequence 3.
6) Hydroxymethylbilane <=> Uroporphyrinogen III. Reaction R03165 (MMAGJ_17780, hemD), as in step 5 of reaction sequence 3.
7) Uroporphyrinogen III <=> Coproporphyrinogen III. Uroporphyrinogen III <=> Coproporphyrinogen III + 4 CO2 (R03197, EC 4.1.1.37). Catalysed by uroporphyrinogen decarboxylase: hemE (MMAGJ_58340).
8) Coproporphyrinogen III <=> Protoporphyrinogen IX. Reaction R03220 or R06895. No gene is listed for this step.
9) Protoporphyrinogen IX <=> Protoporphyrin. Protoporphyrinogen IX + 3 Oxygen <=> Protoporphyrin + 3 Hydrogen peroxide (R03222, EC 1.3.3.4). Catalysed by protoporphyrinogen/coproporphyrinogen III oxidase: hemG (MMAGJ_58350).
10) Protoporphyrin <=> Heme. Protoporphyrin + Fe2+ <=> Heme + 2 H+ (R00310, EC 4.98.1.1). Catalysed by protoporphyrin/coproporphyrin ferrochelatase: hemH (MMAGJ_61620).

## Reaction sequence 13 (genes listed for only part of it)
1) GTP <=> 2,5-Diamino-6-(5-phospho-D-ribosylamino)pyrimidin-4(3H)-one. GTP + 4 H2O <=> Formate + 2,5-Diamino-6-(5-phospho-D-ribosylamino)pyrimidin-4(3H)-one + 2 Orthophosphate (R00425, EC 3.5.4.25). Catalysed by 3,4-dihydroxy 2-butanone 4-phosphate synthase / GTP cyclohydrolase II: ribAB (MMAGJ_60860).
2) 2,5-Diamino-6-(5-phospho-D-ribosylamino)pyrimidin-4(3H)-one <=> 5-Amino-6-(5'-phosphoribosylamino)uracil. 2,5-Diamino-6-(5-phospho-D-ribosylamino)pyrimidin-4(3H)-one + H2O <=> 5-Amino-6-(5'-phosphoribosylamino)uracil + Ammonia (R03459, EC 3.5.4.26). Catalysed by diaminohydroxyphosphoribosylaminopyrimidine deaminase / 5-amino-6-(5-phosphoribosylamino)uracil reductase: ribD (MMAGJ_60800).
3) 5-Amino-6-(5'-phosphoribosylamino)uracil <=> 5-Amino-6-(5'-phospho-D-ribitylamino)uracil. 5-Amino-6-(5'-phospho-D-ribitylamino)uracil + NADP+ <=> 5-Amino-6-(5'-phosphoribosylamino)uracil + NADPH + H+ (R03458, EC 1.1.1.193). Catalysed by diaminohydroxyphosphoribosylaminopyrimidine deaminase / 5-amino-6-(5-phosphoribosylamino)uracil reductase: ribD.
4) 5-Amino-6-(5'-phospho-D-ribitylamino)uracil <=> 5-Amino-6-(1-D-ribitylamino)uracil. Reaction R07280. No gene is listed for this step.
5) New starting compound: D-Ribulose 5-phosphate <=> L-3,4-Dihydroxybutan-2-one 4-phosphate. D-Ribulose 5-phosphate <=> L-3,4-Dihydroxybutan-2-one 4-phosphate + Formate (R07281, EC 4.1.99.12). Catalysed by 3,4-dihydroxy 2-butanone 4-phosphate synthase / GTP cyclohydrolase II: ribAB.
6) 5-Amino-6-(1-D-ribitylamino)uracil + L-3,4-Dihydroxybutan-2-one 4-phosphate <=> 6,7-Dimethyl-8-(D-ribityl)lumazine. 5-Amino-6-(1-D-ribitylamino)uracil + L-3,4-Dihydroxybutan-2-one 4-phosphate <=> 6,7-Dimethyl-8-(D-ribityl)lumazine + 2 H2O + Orthophosphate (R04457, EC 2.5.1.78). Catalysed by 6,7-dimethyl-8-ribityllumazine synthase: ribH_1 (MMAGJ_10500), ribH_2 (MMAGJ_26540), ribE_2 (MMAGJ_60870).
7) 6,7-Dimethyl-8-(D-ribityl)lumazine <=> Riboflavin. 2 6,7-Dimethyl-8-(D-ribityl)lumazine <=> Riboflavin + 5-Amino-6-(1-D-ribitylamino)uracil (R00066, EC 2.5.1.9). Catalysed by riboflavin synthase: ribE_1 (MMAGJ_60850).
8) Riboflavin <=> FMN. ATP + Riboflavin <=> ADP + FMN (R00549, EC 2.7.1.26). Catalysed by riboflavin kinase / FMN adenylyltransferase: ribF (MMAGJ_56500).
9) FMN <=> FAD. ATP + FMN <=> Diphosphate + FAD (R00161, EC 2.7.7.2). Catalysed by riboflavin kinase / FMN adenylyltransferase: ribF.

## Reaction sequence 14 (genes listed for only part of it)
1) Chorismate <=> Isochorismate (R01717, EC 5.4.4.2). Catalysed by isochorismate synthase: MMAGJ_48510.
2) Isochorismate <=> 2-Succinyl-5-enolpyruvyl-6-hydroxy-3-cyclohexene-1-carboxylate. Isochorismate + 2-Oxoglutarate <=> 2-Succinyl-5-enolpyruvyl-6-hydroxy-3-cyclohexene-1-carboxylate + CO2 (R08165, EC 2.2.1.9). Catalysed by 2-succinyl-5-enolpyruvyl-6-hydroxy-3-cyclohexene-1-carboxylate synthase: menD (MMAGJ_39970).
3) 2-Succinyl-5-enolpyruvyl-6-hydroxy-3-cyclohexene-1-carboxylate <=> (1R,6R)-6-Hydroxy-2-succinylcyclohexa-2,4-diene-1-carboxylate. Reaction R08166. No gene is listed for this step.
4) (1R,6R)-6-Hydroxy-2-succinylcyclohexa-2,4-diene-1-carboxylate <=> 2-Succinylbenzoate. 2-Succinylbenzoate + H2O <=> (1R,6R)-6-Hydroxy-2-succinylcyclohexa-2,4-diene-1-carboxylate (R04031, EC 4.2.1.113). Catalysed by o-succinylbenzoate synthase: menC_1 (MMAGJ_39880), menC_2 (MMAGJ_65110).
5) 2-Succinylbenzoate <=> 2-Succinylbenzoyl-CoA. ATP + 2-Succinylbenzoate + CoA <=> AMP + Diphosphate + 2-Succinylbenzoyl-CoA (R04030, EC 6.2.1.26). Catalysed by o-succinylbenzoate---CoA ligase: MMAGJ_39520.
6) 2-Succinylbenzoyl-CoA <=> 1,4-Dihydroxy-2-naphthoyl-CoA. 2-Succinylbenzoyl-CoA <=> 1,4-Dihydroxy-2-naphthoyl-CoA + H2O (R07263, EC 4.1.3.36). Catalysed by naphthoate synthase: menB (MMAGJ_39670).
7) 1,4-Dihydroxy-2-naphthoyl-CoA <=> 1,4-Dihydroxy-2-naphthoate. 1,4-Dihydroxy-2-naphthoyl-CoA + H2O <=> 1,4-Dihydroxy-2-naphthoate + CoA (R07262, EC 3.1.2.28). Catalysed by 1,4-dihydroxy-2-naphthoyl-CoA hydrolase: MMAGJ_66610.
8) 1,4-Dihydroxy-2-naphthoate + all-trans-Polyprenyl diphosphate <=> Demethylmenaquinol. all-trans-Polyprenyl diphosphate + 1,4-Dihydroxy-2-naphthoate <=> Demethylmenaquinol + Diphosphate + CO2 (R10757, EC 2.5.1.74). Catalysed by 1,4-dihydroxy-2-naphthoate polyprenyltransferase: menA (MMAGJ_39340).
9) Demethylmenaquinol <=> Menaquinol. Demethylmenaquinol + S-Adenosyl-L-methionine <=> Menaquinol + S-Adenosyl-L-homocysteine (R09736, EC 2.1.1.163). Catalysed by demethylmenaquinone methyltransferase / 2-methoxy-6-polyprenyl-1,4-benzoquinol methylase: menG_2 (MMAGJ_40040).

## Reaction sequence 15 (genes listed for only part of it)
1) D-Glyceraldehyde 3-phosphate + Pyruvate <=> 1-Deoxy-D-xylulose 5-phosphate. Pyruvate + D-Glyceraldehyde 3-phosphate <=> 1-Deoxy-D-xylulose 5-phosphate + CO2 (R05636, EC 2.2.1.7). Catalysed by 1-deoxy-D-xylulose-5-phosphate synthase: dxs (MMAGJ_58290).
2) 1-Deoxy-D-xylulose 5-phosphate <=> 2-C-Methyl-D-erythritol 4-phosphate. 2-C-Methyl-D-erythritol 4-phosphate + NADP+ <=> 1-Deoxy-D-xylulose 5-phosphate + NADPH + H+ (R05688, EC 1.1.1.267). Catalysed by 1-deoxy-D-xylulose-5-phosphate reductoisomerase: dxr (MMAGJ_55710).
3) 2-C-Methyl-D-erythritol 4-phosphate <=> 4-(Cytidine 5'-diphospho)-2-C-methyl-D-erythritol. 2-C-Methyl-D-erythritol 4-phosphate + CTP <=> 4-(Cytidine 5'-diphospho)-2-C-methyl-D-erythritol + Diphosphate (R05633, EC 2.7.7.60). Catalysed by 2-C-methyl-D-erythritol 4-phosphate cytidylyltransferase: ispD (MMAGJ_33380).
4) 4-(Cytidine 5'-diphospho)-2-C-methyl-D-erythritol <=> 2-Phospho-4-(cytidine 5'-diphospho)-2-C-methyl-D-erythritol. 4-(Cytidine 5'-diphospho)-2-C-methyl-D-erythritol + ATP <=> 2-Phospho-4-(cytidine 5'-diphospho)-2-C-methyl-D-erythritol + ADP (R05634, EC 2.7.1.148). Catalysed by 4-diphosphocytidyl-2-C-methyl-D-erythritol kinase: ispE (MMAGJ_07430).
5) 2-Phospho-4-(cytidine 5'-diphospho)-2-C-methyl-D-erythritol <=> 2-C-Methyl-D-erythritol 2,4-cyclodiphosphate. 2-Phospho-4-(cytidine 5'-diphospho)-2-C-methyl-D-erythritol <=> 2-C-Methyl-D-erythritol 2,4-cyclodiphosphate + CMP (R05637, EC 4.6.1.12). Catalysed by 2-C-methyl-D-erythritol 2,4-cyclodiphosphate synthase: ispF (MMAGJ_33390).
6) 2-C-Methyl-D-erythritol 2,4-cyclodiphosphate <=> 1-Hydroxy-2-methyl-2-butenyl 4-diphosphate. 2-C-Methyl-D-erythritol 2,4-cyclodiphosphate + 2 Reduced ferredoxin <=> 1-Hydroxy-2-methyl-2-butenyl 4-diphosphate + H2O + 2 Oxidized ferredoxin (R08689, EC 1.17.7.1). Catalysed by (E)-4-hydroxy-3-methylbut-2-enyl-diphosphate synthase: ispG (MMAGJ_55730). Alternatively: 1-Hydroxy-2-methyl-2-butenyl 4-diphosphate + H2O + Oxidized flavodoxin <=> 2-C-Methyl-D-erythritol 2,4-cyclodiphosphate + Reduced flavodoxin (R10859, EC 1.17.7.3). Catalysed by (E)-4-hydroxy-3-methylbut-2-enyl-diphosphate synthase: ispG.
7) 1-Hydroxy-2-methyl-2-butenyl 4-diphosphate <=> Isopentenyl diphosphate. 1-Hydroxy-2-methyl-2-butenyl 4-diphosphate + 2 Reduced ferredoxin + 2 H+ <=> Isopentenyl diphosphate + 2 Oxidized ferredoxin + H2O (R05884, EC 1.17.7.4). Catalysed by 4-hydroxy-3-methylbut-2-en-1-yl diphosphate reductase: ispH (MMAGJ_05550).
8) Isopentenyl diphosphate <=> Dimethylallyl diphosphate. Reaction R01123. No gene is listed for this step.

## Reaction sequence 16 (genes listed for only part of it)
1) L-Aspartate <=> 4-Phospho-L-aspartate. Reaction R00480 (ask), as in step 1 of reaction sequence 4.
2) 4-Phospho-L-aspartate <=> L-Aspartate 4-semialdehyde. Reaction R02291 (asd), as in step 2 of reaction sequence 4.
3) L-Aspartate 4-semialdehyde <=> (2S,4S)-4-Hydroxy-2,3,4,5-tetrahydrodipicolinate. L-Aspartate 4-semialdehyde + Pyruvate <=> (2S,4S)-4-Hydroxy-2,3,4,5-tetrahydrodipicolinate + H2O (R10147, EC 4.3.3.7). Catalysed by 4-hydroxy-tetrahydrodipicolinate synthase: MMAGJ_06420, MMAGJ_48800, dapA (MMAGJ_56900), MMAGJ_62050, MMAGJ_69760.
4) (2S,4S)-4-Hydroxy-2,3,4,5-tetrahydrodipicolinate <=> 2,3,4,5-Tetrahydrodipicolinate. 2,3,4,5-Tetrahydrodipicolinate + NAD+ + H2O <=> (2S,4S)-4-Hydroxy-2,3,4,5-tetrahydrodipicolinate + NADH + H+ (R04198, EC 1.17.1.8). Catalysed by 4-hydroxy-tetrahydrodipicolinate reductase: dapB_2 (MMAGJ_15430), dapB_4 (MMAGJ_56650). Alternatively: 2,3,4,5-Tetrahydrodipicolinate + NADP+ + H2O <=> (2S,4S)-4-Hydroxy-2,3,4,5-tetrahydrodipicolinate + NADPH + H+ (R04199, EC 1.17.1.8). Catalysed by 4-hydroxy-tetrahydrodipicolinate reductase: dapB_2, dapB_4.
5) 2,3,4,5-Tetrahydrodipicolinate <=> LL-2,6-Diaminoheptanedioate. Reaction R07613. No gene is listed for this step.
6) LL-2,6-Diaminoheptanedioate <=> meso-2,6-Diaminoheptanedioate (R02735, EC 5.1.1.7). Catalysed by diaminopimelate epimerase: dapF (MMAGJ_57230).
7) meso-2,6-Diaminoheptanedioate <=> L-Lysine. meso-2,6-Diaminoheptanedioate <=> L-Lysine + CO2 (R00451, EC 4.1.1.20). Catalysed by diaminopimelate decarboxylase: lysA_1 (MMAGJ_02210), lysA_2 (MMAGJ_07290), MMAGJ_31810, lysA_3 (MMAGJ_53030), lysA_4 (MMAGJ_67010).

## Reaction sequence 17 (genes listed for only part of it)
1) Chorismate <=> Anthranilate. Chorismate + Ammonia <=> Anthranilate + Pyruvate + H2O (R00985, EC 4.1.3.27). Catalysed by anthranilate synthase component I: trpE (MMAGJ_62490). Alternatively: Chorismate + L-Glutamine <=> Anthranilate + Pyruvate + L-Glutamate (R00986, EC 4.1.3.27). Catalysed by anthranilate synthase component I: trpE.
2) Anthranilate <=> N-(5-Phospho-D-ribosyl)anthranilate. Reaction R01073. No gene is listed for this step.
3) N-(5-Phospho-D-ribosyl)anthranilate <=> 1-(2-Carboxyphenylamino)-1-deoxy-D-ribulose 5-phosphate (R03509, EC 5.3.1.24). Catalysed by phosphoribosyl isomerase A: priA_2.
4) 1-(2-Carboxyphenylamino)-1-deoxy-D-ribulose 5-phosphate <=> Indoleglycerol phosphate. 1-(2-Carboxyphenylamino)-1-deoxy-D-ribulose 5-phosphate <=> Indoleglycerol phosphate + CO2 + H2O (R03508, EC 4.1.1.48). Catalysed by indole-3-glycerol phosphate synthase: trpC (MMAGJ_62510).
5) Indoleglycerol phosphate <=> L-Tryptophan. L-Serine + Indoleglycerol phosphate <=> L-Tryptophan + D-Glyceraldehyde 3-phosphate + H2O (R02722, EC 4.2.1.20). Catalysed by tryptophan synthase alpha chain: trpA (MMAGJ_62530); tryptophan synthase beta chain: trpB (MMAGJ_62520); tryptophan synthase beta chain: MMAGJ_63610.

## Reaction sequence 18 (genes listed for only part of it)
1) Acetyl-CoA + Oxaloacetate <=> Citrate. Citrate + CoA <=> Acetyl-CoA + H2O + Oxaloacetate (R00351, EC 2.3.3.1, 2.3.3.5). Catalysed by citrate synthase: gltA (MMAGJ_11120), MMAGJ_11160; 2-methylcitrate synthase: gltA1 (MMAGJ_77610).
2) Citrate <=> cis-Aconitate. Citrate <=> cis-Aconitate + H2O (R01325, EC 4.2.1.3). Catalysed by aconitate hydratase A / 2-methylisocitrate dehydratase: MMAGJ_15350, acnA (MMAGJ_61530).
3) cis-Aconitate <=> Isocitrate. Isocitrate <=> cis-Aconitate + H2O (R01900, EC 4.2.1.3). Catalysed by aconitate hydratase A / 2-methylisocitrate dehydratase: MMAGJ_15350, acnA.
4) Isocitrate <=> Glyoxylate. Isocitrate <=> Succinate + Glyoxylate (R00479, EC 4.1.3.1). Catalysed by isocitrate/methylisocitrate lyase: aceA_1 (MMAGJ_37940), aceA_2 (MMAGJ_67280).
5) Acetyl-CoA + Glyoxylate <=> (S)-Malate. (S)-Malate + CoA <=> Acetyl-CoA + H2O + Glyoxylate (R00472, EC 2.3.3.9). Catalysed by malate synthase: glcB (MMAGJ_66700).
6) (S)-Malate <=> Oxaloacetate. Reaction R00342. No gene is listed for this step.

## Reaction sequence 19 (genes listed for only part of it)
1) D-Glucose 1-phosphate <=> ADP-glucose. ATP + D-Glucose 1-phosphate <=> Diphosphate + ADP-glucose (R00948, EC 2.7.7.27). Catalysed by glucose-1-phosphate adenylyltransferase: glgC (MMAGJ_03850).
2) ADP-glucose <=> Amylose. Reaction R02421. No gene is listed for this step.
3) Amylose <=> Starch (R02110, EC 2.4.1.18). Catalysed by 1,4-alpha-glucan branching enzyme: glgB (MMAGJ_01860); 1,4-alpha-glucan branching enzyme: MMAGJ_53170.
4) Starch <=> Maltodextrin. Starch + n H2O <=> (n+1) Maltodextrin (R11261, EC 3.2.1.68). Catalysed by isoamylase: glgX_1 (MMAGJ_27390), glgX_2 (MMAGJ_62130).
5) Maltodextrin <=> 1-alpha-D-[(1->4)-alpha-D-Glucosyl](n-1)-alpha-D-glucopyranoside (R01824, EC 5.4.99.15). Catalysed by (1->4)-alpha-D-glucan 1-alpha-D-glucosylmutase: treY (MMAGJ_62120).
6) 1-alpha-D-[(1->4)-alpha-D-Glucosyl](n-1)-alpha-D-glucopyranoside <=> alpha,alpha-Trehalose. 1-alpha-D-[(1->4)-alpha-D-Glucosyl](n-1)-alpha-D-glucopyranoside + H2O <=> alpha,alpha-Trehalose + Maltodextrin (R11256, EC 3.2.1.141). Catalysed by maltooligosyltrehalose trehalohydrolase: treZ (MMAGJ_62110).

## Reaction sequence 20
1) Dimethylallyl diphosphate + Isopentenyl diphosphate <=> Geranyl diphosphate. Dimethylallyl diphosphate + Isopentenyl diphosphate <=> Diphosphate + Geranyl diphosphate (R01658, EC 2.5.1.1). Catalysed by geranylgeranyl diphosphate synthase, type I: MMAGJ_72080; geranylgeranyl diphosphate synthase, type II: MMAGJ_49670.
2) Geranyl diphosphate + Isopentenyl diphosphate <=> trans,trans-Farnesyl diphosphate. Geranyl diphosphate + Isopentenyl diphosphate <=> Diphosphate + trans,trans-Farnesyl diphosphate (R02003, EC 2.5.1.10). Catalysed by geranylgeranyl diphosphate synthase, type I: MMAGJ_72080; geranylgeranyl diphosphate synthase, type II: MMAGJ_49670.
3) trans,trans-Farnesyl diphosphate + Isopentenyl diphosphate <=> Geranylgeranyl diphosphate. trans,trans-Farnesyl diphosphate + Isopentenyl diphosphate <=> Diphosphate + Geranylgeranyl diphosphate (R02061, EC 2.5.1.29). Catalysed by geranylgeranyl diphosphate synthase, type I: MMAGJ_72080; geranylgeranyl diphosphate synthase, type II: MMAGJ_49670.

This pathway is Biosynthesis of secondary metabolites - Mycolicibacterium mageritense.
KEGG pathway mmat01110
Class: Pathway map
